De Novo Triacylglycerol Biosynthesis TG(20:0/8:0/i-22:0) (SMP0033923, PW034825)

Organism: Homo sapiens
Category: Metabolic

Description:
A triglyceride (TG, triacylglycerol, TAG, or triacylglyceride) is an ester derived from glycerol and three fatty acids. Triglycerides are the main constituents of body fat in humans and other animals, as well as vegetable fat. They are also present in the blood to enable the bidirectional transference of adipose fat and blood glucose from the liver, and are a major component of human skin oils. (Wikipedia) De novo biosynthesis of triglycerides is also known as the phosphatidic acid pathway, and it is mainly associated with the liver and adipose tissue. All membrane-localized enzymes are coloured dark green in the image. First, dihydroxyacetone phosphate (or glycerone phosphate) from glycolysis is used by the cytosolic enzyme glycerol-3-phosphate dehydrogenase [NAD(+)] to synthesize sn-glycerol 3-phosphate. Second, the mitochondrial outer membrane enzyme glycerol-3-phosphate acyltransferase esterifies an acyl-group to the sn-1 position of sn-glycerol 3-phosphate to form 1-acyl-sn-glycerol 3-phosphate (lysophosphatidic acid or LPA). The next three steps are localized to the endoplasmic reticulum membrane. The enzyme 1-acyl-sn-glycerol-3-phosphate acyltransferase converts LPA into phosphatidic acid (1,2-diacyl-sn-glycerol 3-phosphate) by esterifying an acyl-group to the sn-2 position of the glycerol backbone. Next, magnesium-dependent phosphatidate phosphatase catalyzes the conversion of phosphatidic acid into diacylglycerol. Last, the enzyme diacylglycerol O-acyltransferase synthesizes triacylglycerol from diacylglycerol and a fatty acyl-CoA.

Reactions and transport:
1. NADH + Dihydroxyacetone phosphate + Hydrogen Ion => NAD + Glycerol 3-phosphate; catalysed by Glycerol-3-phosphate dehydrogenase [NAD(+)], cytoplasmic (GPD1)
2. Eicosanoyl-CoA + Glycerol 3-phosphate => Coenzyme A + LPA(20:0/0:0); catalysed by Glycerol-3-phosphate acyltransferase 1, mitochondrial (GPAM)
3. LPA(20:0/0:0) + Octanoyl-CoA => Coenzyme A + PA(20:0/8:0); catalysed by 1-acyl-sn-glycerol-3-phosphate acyltransferase alpha (AGPAT1)
4. Water + PA(20:0/8:0) => DG(20:0/8:0/0:0) + Phosphate; catalysed by Phosphatidate phosphatase LPIN1 (LPIN1)
5. DG(20:0/8:0/0:0) + Isodocosanoyl-CoA => Coenzyme A + TG(20:0/8:0/i-22:0); catalysed by Diacylglycerol O-acyltransferase 1 (DGAT1)

Linked pathways:
Glycolysis via Dihydroxyacetone phosphate

Proteins:
Glycerol-3-phosphate acyltransferase 1, mitochondrial (GPAM, Q9HCL2); Glycerol-3-phosphate dehydrogenase [NAD(+)], cytoplasmic (GPD1, P21695); 1-acyl-sn-glycerol-3-phosphate acyltransferase alpha (AGPAT1, Q99943); Diacylglycerol O-acyltransferase 1 (DGAT1, O75907); Phosphatidate phosphatase LPIN1 (LPIN1, Q14693)

Metabolites:
Coenzyme A; DG(20:0/8:0/0:0); Dihydroxyacetone phosphate; Eicosanoyl-CoA; Glycerol 3-phosphate; Hydrogen Ion; Isodocosanoyl-CoA; LPA(20:0/0:0); NAD; NADH; Octanoyl-CoA; PA(20:0/8:0); Phosphate; TG(20:0/8:0/i-22:0); Water

References:
PMID 18238778, PMID 21873652, PMID 16214399, PMID 8944226, PMID 24549054, PMID 7772607, PMID 14702039, PMID 17974005